Cardiolipin Biosynthesis CL(14:0/14:0/18:0/18:1(9Z)) (SMP0273302)

Organism: Mus musculus
Category: Metabolite Pathway / Metabolic

Description
Cardiolipin (CL) is an important component of the inner mitochondrial membrane where it constitutes about 20% of the total lipid composition. It is essential for the optimal function of numerous enzymes that are involved in mitochondrial energy metabolism (Wikipedia). Cardiolipin biosynthesis occurs mainly in the mitochondria, but there also exists an alternative synthesis route for CDP-diacylglycerol that takes place in the endoplasmic reticulum. This second route may supplement this pathway. All membrane-localized enzymes are coloured dark green in the image. First, dihydroxyacetone phosphate (or glycerone phosphate) from glycolysis is used by the cytosolic enzyme glycerol-3-phosphate dehydrogenase [NAD(+)] to synthesize sn-glycerol 3-phosphate. Second, the mitochondrial outer membrane enzyme glycerol-3-phosphate acyltransferase esterifies an acyl-group to the sn-1 position of sn-glycerol 3-phosphate to form 1-acyl-sn-glycerol 3-phosphate (lysophosphatidic acid or LPA). Third, the enzyme 1-acyl-sn-glycerol-3-phosphate acyltransferase converts LPA into phosphatidic acid (PA or 1,2-diacyl-sn-glycerol 3-phosphate) by esterifying an acyl-group to the sn-2 position of the glycerol backbone. PA is then transferred to the inner mitochondrial membrane to continue cardiolipin synthesis. Fourth, magnesium-dependent phosphatidate cytidylyltransferase catalyzes the conversion of PA into CDP-diacylglycerol. Fifth, CDP-diacylglycerol--glycerol-3-phosphate 3-phosphatidyltransferase synthesizes phosphatidylglycerophosphate (PGP). Sixth, phosphatidylglycerophosphatase and protein-tyrosine phosphatase dephosphorylates PGP to form phosphatidylglycerol (PG). Last, cardiolipin synthase catalyzes the synthesis of cardiolipin by transferring a phosphatidyl group from a second CDP-diacylglycerol to PG. It requires a divalent metal cation cofactor.

References
PMID 3027100, PMID 3755721, PMID 3015943, PMID 1721057, PMID 16682971, PMID 16141072